Ascorbate and aldarate metabolism in Clostridioides difficile M68
Subsystem of 699037.5 (emmamglass/PATHGENN), a genome-scale metabolic model of Clostridioides difficile M68. It holds 5 reactions and 16 genes.
The model file names no subsystems; reactions are grouped by the subsystem or pathway that their identifiers have in BiGG, VMH, KEGG or MetaCyc, so a group may be only a fragment of its pathway.
Gene identifiers with a prefix, such as cdc:CD196_2070, appear to be sequence matches in KEGG and can belong to other species.

1. D-Glucuronolactone:NAD+ oxidoreductase (rxn02122_c), EC 1.2.1.3
   Glucurone + 2 H2O + NAD <-> D-Glucarate + NADH + 3 H+  (cytosol)
   Genes: cdc:CD196_2070

2. rxn07486 (rxn07486_c), EC 2.7.1.69
   L-Ascorbate + Protein N-pros-phosphohistidine <-> L-Ascorbate 6-phosphate + Protein histidine  (cytosol)
   Genes: stb:SGPB_1907 or cdf:CD630_36290 or cdf:CD630_25550 or dpm:FNV33_02195 or cdf:CD630_36300 or crn:CAR_c15250 or jpo:G7058_03720 or cdc:CD196_2392 or bcir:C2I06_15950 or pih:UB51_09680 or sga:GALLO_2114

3. 5-Dehydro-4-deoxy-D-glucarate tartronate-semialdehyde-lyase (rxn01990_c), EC 4.1.2.20
   5-Dehydro-4-deoxy-D-glucarate <-> Pyruvate + Tartronate semialdehyde  (cytosol)
   Genes: cdc:CD196_1881

4. rxn02346 (rxn02346_c), EC 4.1.2.20
   Pyruvate + Tartronate semialdehyde <-> 2-Dehydro-3-deoxy-D-glucarate  (cytosol)
   Genes: cdc:CD196_1881

5. L-Galactose:Nad+ 1-Oxidoreductase (rxn07490_c), EC 1.1.1.122, 1.1.1.316
   L-Galactose + NAD <-> L-Galactono-1,4-lactone + NADH + H+  (cytosol)
   Genes: rxy:Rxyl_3006 or pmai:CF386_09425 or pbk:Back11_08380

Genes: cdc:CD196_2070, stb:SGPB_1907, cdf:CD630_36290, cdf:CD630_25550, dpm:FNV33_02195, cdf:CD630_36300, crn:CAR_c15250, jpo:G7058_03720, cdc:CD196_2392, bcir:C2I06_15950, pih:UB51_09680, sga:GALLO_2114, cdc:CD196_1881, rxy:Rxyl_3006, pmai:CF386_09425, pbk:Back11_08380